Pathway: Nucleotide metabolism - Sphingobacterium psychroaquaticum
KEGG pathway spsc01232
Organism: Sphingobacterium psychroaquaticum (Prokaryotes > Bacteria > Bacteroidota > Sphingobacterium)
Projected from a reference pathway through KEGG orthologs, so not all of it need apply to this organism.
Class: Pathway map

Deoxyribonucleotide biosynthesis, ADP/GDP/CDP/UDP => dATP/dGTP/dCTP/dUTP (module M00053, complete in this genome)
(1) ADP => dADP. dADP + Thioredoxin disulfide + H2O <=> Thioredoxin + ADP (R02017, EC 1.17.4.1). Catalysed by ribonucleoside-diphosphate reductase alpha chain: nrdE (E2P86_01550); ribonucleoside-diphosphate reductase beta chain: nrdF (E2P86_01545).
(2) dADP <=> dATP. ATP + dADP <=> ADP + dATP (R01137, EC 2.7.4.6). Catalysed by nucleoside-diphosphate kinase: E2P86_01340.
(3) New starting compound: GDP => dGDP. dGDP + Thioredoxin disulfide + H2O <=> GDP + Thioredoxin (R02019, EC 1.17.4.1). Catalysed by ribonucleoside-diphosphate reductase alpha chain: nrdE; ribonucleoside-diphosphate reductase beta chain: nrdF.
(4) dGDP <=> dGTP. ATP + dGDP <=> ADP + dGTP (R01857, EC 2.7.4.6). Catalysed by nucleoside-diphosphate kinase: E2P86_01340.
(5) New starting compound: CDP => dCDP. dCDP + Thioredoxin disulfide + H2O <=> Thioredoxin + CDP (R02024, EC 1.17.4.1). Catalysed by ribonucleoside-diphosphate reductase alpha chain: nrdE; ribonucleoside-diphosphate reductase beta chain: nrdF.
(6) dCDP <=> dCTP. ATP + dCDP <=> ADP + dCTP (R02326, EC 2.7.4.6). Catalysed by nucleoside-diphosphate kinase: E2P86_01340.
(7) New starting compound: UDP <=> dUDP. dUDP + Thioredoxin disulfide + H2O <=> Thioredoxin + UDP (R02018, EC 1.17.4.1). Catalysed by ribonucleoside-diphosphate reductase alpha chain: nrdE; ribonucleoside-diphosphate reductase beta chain: nrdF.
(8) dUDP <=> dUTP. ATP + dUDP <=> ADP + dUTP (R02331, EC 2.7.4.6). Catalysed by nucleoside-diphosphate kinase: E2P86_01340.

Guanine ribonucleotide biosynthesis, IMP => GDP,GTP (module M00050, complete in this genome)
(1) IMP => Xanthosine 5'-phosphate. IMP + NAD+ + H2O <=> Xanthosine 5'-phosphate + NADH + H+ (R01130, EC 1.1.1.205). Catalysed by IMP dehydrogenase: guaB (E2P86_06990).
(2) Xanthosine 5'-phosphate => GMP. ATP + Xanthosine 5'-phosphate + Ammonia <=> AMP + Diphosphate + GMP (R01230, EC 6.3.5.2). Catalysed by GMP synthase (glutamine-hydrolysing): guaA (E2P86_06895). Alternatively: ATP + Xanthosine 5'-phosphate + L-Glutamine + H2O <=> AMP + Diphosphate + GMP + L-Glutamate (R01231, EC 6.3.5.2). Catalysed by GMP synthase (glutamine-hydrolysing): guaA.
(3) GMP <=> GDP. ATP + GMP <=> ADP + GDP (R00332, EC 2.7.4.8). Catalysed by guanylate kinase: E2P86_00060.
(4) GDP <=> GTP. ATP + GDP <=> ADP + GTP (R00330, EC 2.7.4.6). Catalysed by nucleoside-diphosphate kinase: E2P86_01340.

Pyrimidine ribonucleotide biosynthesis, UMP => UDP/UTP,CDP/CTP (module M00052, complete in this genome)
(1) UMP <=> UDP. ATP + UMP <=> ADP + UDP (R00158, EC 2.7.4.22). Catalysed by uridylate kinase: E2P86_02525.
(2) UDP <=> UTP. ATP + UDP <=> ADP + UTP (R00156, EC 2.7.4.6). Catalysed by nucleoside-diphosphate kinase: E2P86_01340.
(3) UTP => CTP. ATP + UTP + Ammonia <=> ADP + Orthophosphate + CTP (R00571, EC 6.3.4.2). Catalysed by CTP synthase: E2P86_03675. Alternatively: ATP + UTP + L-Glutamine + H2O <=> ADP + Orthophosphate + CTP + L-Glutamate (R00573, EC 6.3.4.2). Catalysed by CTP synthase: E2P86_03675.
(4) CTP <=> CDP. ATP + CDP <=> ADP + CTP (R00570, EC 2.7.4.6). Catalysed by nucleoside-diphosphate kinase: E2P86_01340.

Adenine ribonucleotide biosynthesis, IMP => ADP,ATP (module M00049, complete in this genome)
(1) IMP => N6-(1,2-Dicarboxyethyl)-AMP. GTP + IMP + L-Aspartate <=> GDP + Orthophosphate + N6-(1,2-Dicarboxyethyl)-AMP (R01135, EC 6.3.4.4). Catalysed by adenylosuccinate synthase: E2P86_07190, E2P86_10010.
(2) N6-(1,2-Dicarboxyethyl)-AMP => AMP. N6-(1,2-Dicarboxyethyl)-AMP <=> Fumarate + AMP (R01083, EC 4.3.2.2). Catalysed by adenylosuccinate lyase: purB (E2P86_03660).
(3) AMP <=> ADP. ATP + AMP <=> 2 ADP (R00127, EC 2.7.4.3). Catalysed by adenylate kinase: E2P86_10595.
(4) ADP <=> ATP. ATP + NDP <=> ADP + Nucleoside triphosphate (R00331, EC 2.7.4.6). Catalysed by nucleoside-diphosphate kinase: E2P86_01340.

Pyrimidine deoxyribonucleotide biosynthesis, UDP => dTTP (module M00938, partly present)
(1) UDP <=> dUDP. Reaction R02018 (nrdE, nrdF), as in step 7 of module M00053.
(2) dUDP <=> dUTP. Reaction R02331 (E2P86_01340), as in step 8 of module M00053.
(3) dUTP => dUMP. Reaction R02100. No gene is listed for this step.
(4) dUMP => dTMP. dUMP + 5,10-Methylenetetrahydrofolate <=> Dihydrofolate + dTMP (R02101, EC 2.1.1.45). Catalysed by thymidylate synthase: E2P86_14285.
(5) dTMP => dTDP. Reaction R02094. No gene is listed for this step.
(6) dTDP <=> dTTP. ATP + dTDP <=> ADP + dTTP (R02093, EC 2.7.4.6). Catalysed by nucleoside-diphosphate kinase: E2P86_01340.

Guanine ribonucleotide degradation, GMP => Urate (module M00959, partly present)
(1) GMP => Guanosine. GMP + H2O <=> Guanosine + Orthophosphate (R01227, EC 3.1.3.5). Catalysed by 5'-nucleotidase: E2P86_09845; 5'/3'-nucleotidase: surE (E2P86_11440), surE (E2P86_17300).
(2) Guanosine <=> Guanine. Guanosine + Orthophosphate <=> Guanine + alpha-D-Ribose 1-phosphate (R02147, EC 2.4.2.1). Catalysed by purine-nucleoside phosphorylase: E2P86_00655.
(3) Guanine => Xanthine. Reaction R01676. No gene is listed for this step.
(4) Xanthine => Urate. Reaction R02103 or R02107. No gene is listed for this step.

Further reactions
IMP => Inosine. IMP + H2O <=> Inosine + Orthophosphate (R01126, EC 3.1.3.5). Catalysed by 5'-nucleotidase: E2P86_09845; 5'/3'-nucleotidase: surE.
AMP => Adenosine. AMP + H2O <=> Adenosine + Orthophosphate (R00183, EC 3.1.3.5). Catalysed by 5'-nucleotidase: E2P86_09845; 5'/3'-nucleotidase: surE.
Inosine <=> Hypoxanthine. Inosine + Orthophosphate <=> Hypoxanthine + alpha-D-Ribose 1-phosphate (R01863, EC 2.4.2.1). Catalysed by purine-nucleoside phosphorylase: E2P86_00655.
AMP => Adenine. AMP + H2O <=> Adenine + D-Ribose 5-phosphate (R00182, EC 3.2.2.4). Catalysed by AMP nucleosidase: E2P86_03850.
Adenine <=> AMP. AMP + Diphosphate <=> Adenine + 5-Phospho-alpha-D-ribose 1-diphosphate (R00190, EC 2.4.2.7). Catalysed by adenine phosphoribosyltransferase: E2P86_13650.
Hypoxanthine => IMP. IMP + Diphosphate <=> Hypoxanthine + 5-Phospho-alpha-D-ribose 1-diphosphate (R01132, EC 2.4.2.8). Catalysed by hypoxanthine phosphoribosyltransferase: E2P86_01915.
dGTP => Deoxyguanosine. dGTP + H2O <=> Deoxyguanosine + Triphosphate (R01856, EC 3.1.5.1). Catalysed by dGTPase: E2P86_15705.
dGMP => Deoxyguanosine. dGMP + H2O <=> Deoxyguanosine + Orthophosphate (R01968, EC 3.1.3.5). Catalysed by 5'-nucleotidase: E2P86_09845; 5'/3'-nucleotidase: surE.
Deoxyguanosine <=> Guanine. Deoxyguanosine + Orthophosphate <=> Guanine + 2-Deoxy-D-ribose 1-phosphate (R01969, EC 2.4.2.1). Catalysed by purine-nucleoside phosphorylase: E2P86_00655.
Guanine => GMP. GMP + Diphosphate <=> Guanine + 5-Phospho-alpha-D-ribose 1-diphosphate (R01229, EC 2.4.2.8). Catalysed by hypoxanthine phosphoribosyltransferase: E2P86_01915.
dGMP <=> dGDP. ATP + dGMP <=> ADP + dGDP (R02090, EC 2.7.4.8). Catalysed by guanylate kinase: E2P86_00060.
Uracil => UMP. UMP + Diphosphate <=> Uracil + 5-Phospho-alpha-D-ribose 1-diphosphate (R00966, EC 2.4.2.9). Catalysed by uracil phosphoribosyltransferase: E2P86_14855; pyrimidine operon attenuation protein / uracil phosphoribosyltransferase: pyrR (E2P86_04760), E2P86_14495.
UMP => Uridine. UMP + H2O <=> Uridine + Orthophosphate (R00963, EC 3.1.3.5, 3.1.3.-). Catalysed by 5'-nucleotidase: E2P86_09845; 5'/3'-nucleotidase: surE; pyrimidine 5'-nucleotidase: E2P86_04060.
Uridine => UMP. ATP + Uridine <=> ADP + UMP (R00964, EC 2.7.1.48). Catalysed by uridine kinase: E2P86_06130.
Uridine => UMP. GTP + Uridine <=> GDP + UMP (R00968, EC 2.7.1.48). Catalysed by uridine kinase: E2P86_06130.
Uridine <=> Uracil. Uridine + Orthophosphate <=> Uracil + alpha-D-Ribose 1-phosphate (R01876, EC 2.4.2.3). Catalysed by uridine phosphorylase: E2P86_14345.
CMP => Cytidine. CMP + H2O <=> Cytidine + Orthophosphate (R00511, EC 3.1.3.5, 3.1.3.-). Catalysed by 5'-nucleotidase: E2P86_09845; 5'/3'-nucleotidase: surE; pyrimidine 5'-nucleotidase: E2P86_04060.
Cytidine => CMP. ATP + Cytidine <=> ADP + CMP (R00513, EC 2.7.1.48). Catalysed by uridine kinase: E2P86_06130.
CMP <=> CDP. ATP + CMP <=> ADP + CDP (R00512, EC 2.7.4.25). Catalysed by CMP/dCMP kinase: E2P86_09985.
Cytidine => CMP. GTP + Cytidine <=> GDP + CMP (R00517, EC 2.7.1.48). Catalysed by uridine kinase: E2P86_06130.
dUMP => Deoxyuridine. dUMP + H2O <=> Deoxyuridine + Orthophosphate (R02102, EC 3.1.3.5, 3.1.3.-). Catalysed by 5'-nucleotidase: E2P86_09845; 5'/3'-nucleotidase: surE; pyrimidine 5'-nucleotidase: E2P86_04060.
Deoxyuridine => dUMP. ATP + Deoxyuridine <=> ADP + dUMP (R02099, EC 2.7.1.21). Catalysed by thymidine kinase: E2P86_13950.
dCMP => Deoxycytidine. dCMP + H2O <=> Deoxycytidine + Orthophosphate (R01664, EC 3.1.3.5, 3.1.3.-). Catalysed by 5'-nucleotidase: E2P86_09845; 5'/3'-nucleotidase: surE; pyrimidine 5'-nucleotidase: E2P86_04060.
Deoxycytidine => dCMP. ATP + Deoxycytidine <=> ADP + dCMP (R01666, EC 2.7.1.74). Catalysed by deoxyadenosine/deoxycytidine kinase: E2P86_09855.
dCMP <=> dCDP. ATP + dCMP <=> ADP + dCDP (R01665, EC 2.7.4.25). Catalysed by CMP/dCMP kinase: E2P86_09985.
dCTP => dUTP. dCTP + H2O <=> dUTP + Ammonia (R02325, EC 3.5.4.13). Catalysed by dCTP deaminase: E2P86_01145.
dTMP => Thymidine. dTMP + H2O <=> Thymidine + Orthophosphate (R01569, EC 3.1.3.5, 3.1.3.-). Catalysed by 5'-nucleotidase: E2P86_09845; 5'/3'-nucleotidase: surE; pyrimidine 5'-nucleotidase: E2P86_04060.
Thymidine => dTMP. ATP + Thymidine <=> ADP + dTMP (R01567, EC 2.7.1.21). Catalysed by thymidine kinase: E2P86_13950.
dTTP => dTMP. dTTP + H2O <=> dTMP + Diphosphate (R11323, EC 3.6.1.-). Catalysed by nucleoside triphosphate pyrophosphatase: maf (E2P86_15080).
Adenosine <=> Adenine. Adenosine + Orthophosphate <=> Adenine + alpha-D-Ribose 1-phosphate (R01561, EC 2.4.2.1). Catalysed by purine-nucleoside phosphorylase: E2P86_00655.
Xanthine => Xanthosine 5'-phosphate. Xanthosine 5'-phosphate + Diphosphate <=> Xanthine + 5-Phospho-alpha-D-ribose 1-diphosphate (R02142, EC 2.4.2.8). Catalysed by hypoxanthine phosphoribosyltransferase: E2P86_01915.
Xanthosine 5'-phosphate => Xanthosine. Xanthosine 5'-phosphate + H2O <=> Xanthosine + Orthophosphate (R02719, EC 3.1.3.5). Catalysed by 5'-nucleotidase: E2P86_09845; 5'/3'-nucleotidase: surE.
Xanthosine <=> Xanthine. Xanthosine + Orthophosphate <=> Xanthine + alpha-D-Ribose 1-phosphate (R02297, EC 2.4.2.1). Catalysed by purine-nucleoside phosphorylase: E2P86_00655.
ATP => dATP. ATP + Formate <=> dATP + CO2 + H2O (R11634, EC 1.1.98.6). Catalysed by ribonucleoside-triphosphate reductase (formate): E2P86_09460.
GTP => dGTP. GTP + Formate <=> dGTP + CO2 + H2O (R11633, EC 1.1.98.6). Catalysed by ribonucleoside-triphosphate reductase (formate): E2P86_09460.
UTP => UMP. UTP + H2O <=> UMP + Diphosphate (R00662, EC 3.6.1.-). Catalysed by nucleoside triphosphate pyrophosphatase: maf.
UTP => dUTP. UTP + Formate <=> dUTP + CO2 + H2O (R11635, EC 1.1.98.6). Catalysed by ribonucleoside-triphosphate reductase (formate): E2P86_09460.
CTP => CMP. CTP + H2O <=> CMP + Diphosphate (R00515, EC 3.6.1.-). Catalysed by nucleoside triphosphate pyrophosphatase: maf.
CTP => dCTP. CTP + Formate <=> dCTP + CO2 + H2O (R11636, EC 1.1.98.6). Catalysed by ribonucleoside-triphosphate reductase (formate): E2P86_09460.
XTP => Xanthosine 5'-phosphate. XTP + H2O <=> Xanthosine 5'-phosphate + Diphosphate (R02720, EC 3.6.1.66). Catalysed by XTP/dITP diphosphohydrolase: E2P86_15565.
dIDP <=> dITP. ATP + dIDP <=> ADP + dITP (R03530, EC 2.7.4.6). Catalysed by nucleoside-diphosphate kinase: E2P86_01340.
dITP => 2'-Deoxyinosine 5'-phosphate. dITP + H2O <=> 2'-Deoxyinosine 5'-phosphate + Diphosphate (R03531, EC 3.6.1.66). Catalysed by XTP/dITP diphosphohydrolase: E2P86_15565.
2'-Deoxyinosine 5'-phosphate => Deoxyinosine. 2'-Deoxyinosine 5'-phosphate + H2O <=> Deoxyinosine + Orthophosphate (R12958, EC 3.1.3.5). Catalysed by 5'-nucleotidase: E2P86_09845; 5'/3'-nucleotidase: surE.
Deoxyinosine <=> Hypoxanthine. Deoxyinosine + Orthophosphate <=> Hypoxanthine + 2-Deoxy-D-ribose 1-phosphate (R02748, EC 2.4.2.1). Catalysed by purine-nucleoside phosphorylase: E2P86_00655.
IDP <=> ITP. ATP + IDP <=> ADP + ITP (R00722, EC 2.7.4.6). Catalysed by nucleoside-diphosphate kinase: E2P86_01340.
dAMP <=> dADP. ATP + dAMP <=> ADP + dADP (R01547, EC 2.7.4.3). Catalysed by adenylate kinase: E2P86_10595.
dAMP => Deoxyadenosine. dAMP + H2O <=> Deoxyadenosine + Orthophosphate (R02088, EC 3.1.3.5). Catalysed by 5'-nucleotidase: E2P86_09845; 5'/3'-nucleotidase: surE.
Deoxyadenosine => dAMP. ATP + Deoxyadenosine <=> ADP + dAMP (R02089, EC 2.7.1.76). Catalysed by deoxyadenosine/deoxycytidine kinase: E2P86_09855.
Deoxyadenosine <=> Adenine. Deoxyadenosine + Orthophosphate <=> Adenine + 2-Deoxy-D-ribose 1-phosphate (R02557, EC 2.4.2.1). Catalysed by purine-nucleoside phosphorylase: E2P86_00655.

Modules complete in this genome
Adenine ribonucleotide biosynthesis, IMP => ADP,ATP (M00049)
Guanine ribonucleotide biosynthesis, IMP => GDP,GTP (M00050)
Pyrimidine ribonucleotide biosynthesis, UMP => UDP/UTP,CDP/CTP (M00052)
Deoxyribonucleotide biosynthesis, ADP/GDP/CDP/UDP => dATP/dGTP/dCTP/dUTP (M00053)
